sulfolipid synthesis, prokaryotic pathway in an organism or community that the file does not name
Subsystem of Model Exported from COBRA Toolbox (emilpaulitz/PCM), a genome-scale metabolic model of an organism or community that the file does not name. It holds 4 reactions and 4 genes.

1. sulfoquinovosyl transferase, EC 2.4.1.-
   UDP-6-sulfoquinovose [chloroplast] + [GL0201] DG(18:1(9Z)/16:0), prokaryotic [chloroplastMembrane] + 11.0474 prot_G01395 [chloroplast] → Uridine diphosphate [chloroplast] + H+, proton [chloroplast] + [GL0501] SQDG(18:1(9Z)/16:0), prokaryotic [chloroplastMembrane]
   Genes: ATAre_2_5G10280

2. omega-6 fatty acid desaturase, chloroplastic, EC 1.14.19.23
   O2, oxygen [chloroplast] + 2 H+, proton [chloroplast] + 2 Reduced ferredoxin [chloroplast] + [GL0501] SQDG(18:1(9Z)/16:0), prokaryotic [chloroplastMembrane] + 91.6688 prot_G01022 [chloroplast] → 2 H2O, water [chloroplast] + 2 Oxidized ferredoxin [chloroplast] + [GL0501] SQDG(18:2(9Z,12Z)/16:0), prokaryotic [chloroplastMembrane]
   Genes: ATAre_2_4G37760

3. sn-2 acyl-lipid omega-3 desaturase, chloroplastic, EC 1.14.19.35
   O2, oxygen [chloroplast] + 2 H+, proton [chloroplast] + 2 Reduced ferredoxin [chloroplast] + [GL0501] SQDG(18:2(9Z,12Z)/16:0), prokaryotic [chloroplastMembrane] + 70.4592 prot_G00936 [chloroplast] → 2 H2O, water [chloroplast] + 2 Oxidized ferredoxin [chloroplast] + [GL0501] SQDG(18:3(9Z,12Z,15Z)/16:0), prokaryotic [chloroplastMembrane]
   Genes: ATAre_2_3G19980

4. sn-2 acyl-lipid omega-3 desaturase, chloroplastic, EC 1.14.19.35
   O2, oxygen [chloroplast] + 2 H+, proton [chloroplast] + 2 Reduced ferredoxin [chloroplast] + [GL0501] SQDG(18:2(9Z,12Z)/16:0), prokaryotic [chloroplastMembrane] + 69.067 prot_G01548 [chloroplast] → 2 H2O, water [chloroplast] + 2 Oxidized ferredoxin [chloroplast] + [GL0501] SQDG(18:3(9Z,12Z,15Z)/16:0), prokaryotic [chloroplastMembrane]
   Genes: ATAre_2_5G14340

Genes: ATAre_2_4G37760, ATAre_2_3G19980, ATAre_2_5G14340, ATAre_2_5G10280